valinebiosynthesis in an organism or community that the file does not name
Subsystem of PlantCoreMetabolism v1.3.0 (NAMlab/PlantEd), a genome-scale metabolic model of an organism or community that the file does not name. It holds 15 reactions.

- VAL + 2-KETOGLUTARATE ⇌ 2-KETO-ISOVALERATE + GLT in the mitochondrion. BRANCHED-CHAINAMINOTRANSFERVAL-RXN:Branched-chain amino acid aminotransferase (EC 2.6.1.42), no gene assigned.
- VAL + 2-KETOGLUTARATE ⇌ 2-KETO-ISOVALERATE + GLT in the plastid. BRANCHED-CHAINAMINOTRANSFERVAL-RXN:Branched-chain amino acid aminotransferase (EC 2.6.1.42), no gene assigned.
- PROTON + 2 PYRUVATE → 2-ACETO-LACTATE + CARBON-DIOXIDE in the plastid. ACETOLACTSYN-RXN:Acetolactate synthase (EC 2.2.1.6), no gene assigned.
- 2-ACETO-LACTATE + PROTON + NADPH → NADP + DIOH_ISOVALERATE in the plastid. ACETOLACTREDUCTOISOM-RXN:Ketol-acid reductoisomerase (EC 1.1.1.86), no gene assigned.
- DIOH_ISOVALERATE → 2-KETO-ISOVALERATE + WATER in the plastid. DIHYDROXYISOVALDEHYDRAT-RXN:Dihydroxy-acid dehydratase (EC 4.2.1.9), no gene assigned.
- VAL + 2-KETOGLUTARATE ⇌ 2-KETO-ISOVALERATE + GLT in the mitochondrion. BRANCHED-CHAINAMINOTRANSFERVAL-RXN:Branched-chain amino acid aminotransferase (EC 2.6.1.42), no gene assigned.
- VAL + 2-KETOGLUTARATE ⇌ 2-KETO-ISOVALERATE + GLT in the plastid. BRANCHED-CHAINAMINOTRANSFERVAL-RXN:Branched-chain amino acid aminotransferase (EC 2.6.1.42), no gene assigned.
- PROTON + 2 PYRUVATE → 2-ACETO-LACTATE + CARBON-DIOXIDE in the plastid. ACETOLACTSYN-RXN:Acetolactate synthase (EC 2.2.1.6), no gene assigned.
- 2-ACETO-LACTATE + PROTON + NADPH → DIOH_ISOVALERATE + NADP in the plastid. ACETOLACTREDUCTOISOM-RXN:Ketol-acid reductoisomerase (EC 1.1.1.86), no gene assigned.
- DIOH_ISOVALERATE → 2-KETO-ISOVALERATE + WATER in the plastid. DIHYDROXYISOVALDEHYDRAT-RXN:Dihydroxy-acid dehydratase (EC 4.2.1.9), no gene assigned.
- VAL + 2-KETOGLUTARATE ⇌ 2-KETO-ISOVALERATE + GLT in the mitochondrion. BRANCHED-CHAINAMINOTRANSFERVAL-RXN:Branched-chain amino acid aminotransferase (EC 2.6.1.42), no gene assigned.
- VAL + 2-KETOGLUTARATE ⇌ 2-KETO-ISOVALERATE + GLT in the plastid. BRANCHED-CHAINAMINOTRANSFERVAL-RXN:Branched-chain amino acid aminotransferase (EC 2.6.1.42), no gene assigned.
- PROTON + 2 PYRUVATE → 2-ACETO-LACTATE + CARBON-DIOXIDE in the plastid. ACETOLACTSYN-RXN:Acetolactate synthase (EC 2.2.1.6), no gene assigned.
- 2-ACETO-LACTATE + PROTON + NADPH → DIOH_ISOVALERATE + NADP in the plastid. ACETOLACTREDUCTOISOM-RXN:Ketol-acid reductoisomerase (EC 1.1.1.86), no gene assigned.
- DIOH_ISOVALERATE → 2-KETO-ISOVALERATE + WATER in the plastid. DIHYDROXYISOVALDEHYDRAT-RXN:Dihydroxy-acid dehydratase (EC 4.2.1.9), no gene assigned.